Organism: Rattus norvegicus
Category: Metabolic
Propagated by homology from PW023509

Summary
A triglyceride (TG, triacylglycerol, TAG, or triacylglyceride) is an ester derived from glycerol and three fatty acids. Triglycerides are the main constituents of body fat in humans and other animals, as well as vegetable fat. They are also present in the blood to enable the bidirectional transference of adipose fat and blood glucose from the liver, and are a major component of human skin oils. (Wikipedia) De novo biosynthesis of triglycerides is also known as the phosphatidic acid pathway, and it is mainly associated with the liver and adipose tissue. All membrane-localized enzymes are coloured dark green in the image. First, dihydroxyacetone phosphate (or glycerone phosphate) from glycolysis is used by the cytosolic enzyme glycerol-3-phosphate dehydrogenase [NAD(+)] to synthesize sn-glycerol 3-phosphate. Second, the mitochondrial outer membrane enzyme glycerol-3-phosphate acyltransferase esterifies an acyl-group to the sn-1 position of sn-glycerol 3-phosphate to form 1-acyl-sn-glycerol 3-phosphate (lysophosphatidic acid or LPA). The next three steps are localized to the endoplasmic reticulum membrane. The enzyme 1-acyl-sn-glycerol-3-phosphate acyltransferase converts LPA into phosphatidic acid (1,2-diacyl-sn-glycerol 3-phosphate) by esterifying an acyl-group to the sn-2 position of the glycerol backbone. Next, magnesium-dependent phosphatidate phosphatase catalyzes the conversion of phosphatidic acid into diacylglycerol. Last, the enzyme diacylglycerol O-acyltransferase synthesizes triacylglycerol from diacylglycerol and a fatty acyl-CoA.

Reactions among these elements
1. Dihydroxyacetone phosphate + NADH => Glycerol 3-phosphate + NAD; catalysed by Glycerol-3-phosphate dehydrogenase [NAD(+)], cytoplasmic
2. Gondoyl-CoA + Glycerol 3-phosphate => Coenzyme A + LysoPA(20:1(11Z)/0:0); catalysed by Glycerol-3-phosphate acyltransferase (Gpat2)
3. LysoPA(20:1(11Z)/0:0) + Eicosanoyl-CoA => Coenzyme A + PA(20:1(11Z)/20:0); catalysed by 1-Acyl-sn-glycerol-3-phosphate acyltransferase
4. PA(20:1(11Z)/20:0) + Water => DG(20:1(11Z)/20:0/0:0) + Phosphate; catalysed by Phosphatidate phosphatase
5. DG(20:1(11Z)/20:0/0:0) + Linoleoyl-CoA => TG(20:1(11Z)/20:0/18:2(9Z,12Z)) + Coenzyme A; catalysed by Diacylglycerol O-acyltransferase

Proteins
Glycerol-3-phosphate dehydrogenase [NAD(+)], cytoplasmic (Gpd1, Q5I0F4)

Metabolites
Coenzyme A; DG(20:1(11Z)/20:0/0:0); Dihydroxyacetone phosphate; Eicosanoyl-CoA; Glycerol 3-phosphate; Gondoyl-CoA; Hydrogen Ion; Linoleoyl-CoA; LysoPA(20:1(11Z)/0:0); NAD; NADH; PA(20:1(11Z)/20:0); Phosphate; TG(20:1(11Z)/20:0/18:2(9Z,12Z)); Water

Pathway: De Novo Triacylglycerol Biosynthesis TG(20:1(11Z)/20:0/18:2(9Z,12Z)) (PW173283)